Pathway: Metabolic pathways - Dermochelys coriacea (leatherback sea turtle) (part 12 of 13)
KEGG pathway dcc01100
Organism: Dermochelys coriacea (leatherback sea turtle) (Eukaryotes > Animals > Reptiles > Testudines)
Genes are placed on KEGG's reference pathway by orthology. The organism may not use every step.

[Further reactions]
  2-Deoxy-D-ribose 1-phosphate <=> 2-Deoxy-D-ribose 5-phosphate (R02749, EC 5.4.2.7). Catalysed by phosphoglucomutase / phosphopentomutase: PGM2.
  2-Deoxy-D-ribose 5-phosphate <=> D-Glyceraldehyde 3-phosphate. 2-Deoxy-D-ribose 5-phosphate <=> D-Glyceraldehyde 3-phosphate + Acetaldehyde (R01066, EC 4.1.2.4). Catalysed by deoxyribose-phosphate aldolase: DERA (119846774).
  2-Deoxy-D-ribose 5-phosphate <=> Deoxyribose. 2-Deoxy-D-ribose 5-phosphate + ADP <=> Deoxyribose + ATP (R02750, EC 2.7.1.15). Catalysed by ribokinase: RBKS.
  3-Oxoacyl-[acyl-carrier protein] <=> (3R)-3-Hydroxyacyl-[acyl-carrier protein]. (3R)-3-Hydroxyacyl-[acyl-carrier protein] + NADP+ <=> 3-Oxoacyl-[acyl-carrier protein] + NADPH + H+ (R02767, EC 1.1.1.-). Catalysed by carbonyl reductase 4 / 3-oxoacyl-[acyl-carrier protein] reductase beta subunit: CBR4.
  (3R)-3-Hydroxyacyl-[acyl-carrier protein] <=> trans-2,3-Dehydroacyl-[acyl-carrier protein]. (3R)-3-Hydroxyacyl-[acyl-carrier protein] <=> trans-2,3-Dehydroacyl-[acyl-carrier protein] + H2O (R10208, EC 4.2.1.-). Catalysed by 3-hydroxyacyl-thioester dehydratase, animal type: HTD2.
  P1,P4-Bis(5'-xanthosyl) tetraphosphate <=> XTP. P1,P4-Bis(5'-xanthosyl) tetraphosphate + H2O <=> XTP + Xanthosine 5'-phosphate (R02805, EC 3.6.1.17). Catalysed by bis(5'-nucleosidyl)-tetraphosphatase: NUDT2.
  XTP <=> Xanthosine 5'-phosphate. XTP + H2O <=> Xanthosine 5'-phosphate + Diphosphate (R02720, EC 3.6.1.66). Catalysed by XTP/dITP diphosphohydrolase: ITPA.
  21-Deoxycortisol <=> Cortisol. 21-Deoxycortisol + [Reduced NADPH---hemoprotein reductase] + Oxygen <=> Cortisol + [Oxidized NADPH---hemoprotein reductase] + H2O (R02838, EC 1.14.14.16). Catalysed by steroid 21-monooxygenase: 119842680.
  5-Hydroxyindoleacetaldehyde <=> Serotonin. Serotonin + H2O + Oxygen <=> 5-Hydroxyindoleacetaldehyde + Ammonia + Hydrogen peroxide (R02908, EC 1.4.3.4). Catalysed by monoamine oxidase: 119843511, 119844627.
  Pantetheine <=> Pantetheine 4'-phosphate. ATP + Pantetheine <=> ADP + Pantetheine 4'-phosphate (R02971, EC 2.7.1.33). Catalysed by type II pantothenate kinase: PANK2, PANK1, PANK3.
  Pantetheine <=> Pantothenate. Pantetheine + H2O <=> Pantothenate + Cysteamine (R02973, EC 3.5.1.92). Catalysed by pantetheine hydrolase: 119852690, 119853874.
  Leukotriene B4 <=> Leukotriene A4. Leukotriene A4 + H2O <=> Leukotriene B4 (R03057, EC 3.3.2.6). Catalysed by leukotriene-A4 hydrolase: LTA4H (119863798).
  Leukotriene A4 <=> 5(S)-HPETE. 5(S)-HPETE <=> Leukotriene A4 + H2O (R03058, EC 1.13.11.34). Catalysed by arachidonate 5-lipoxygenase: ALOX5 (119859437).
  5(S)-HPETE <=> Arachidonate. Arachidonate + Oxygen <=> 5(S)-HPETE (R01595, EC 1.13.11.34). Catalysed by arachidonate 5-lipoxygenase: ALOX5.
  5(S)-HPETE <=> 5(S)-HETE. 2 Glutathione + 5(S)-HPETE <=> Glutathione disulfide + 5(S)-HETE + H2O (R07034, EC 1.11.1.12). Catalysed by phospholipid-hydroperoxide glutathione peroxidase: GPX4.
  Leukotriene C4 <=> Leukotriene A4. Leukotriene A4 + Glutathione <=> Leukotriene C4 (R03059, EC 4.4.1.20). Catalysed by leukotriene-C4 synthase: 119860490.
  3-Mercaptolactate <=> Mercaptopyruvate. 3-Mercaptolactate + NAD+ <=> Mercaptopyruvate + NADH + H+ (R03104, EC 1.1.1.27). Catalysed by L-lactate dehydrogenase: LDHB, LDHA.
  N-Formyl-L-aspartate <=> L-Aspartate. N-Formyl-L-aspartate + H2O <=> Formate + L-Aspartate (R00526, EC 3.5.1.15). Catalysed by aspartoacylase: ASPA.
  4-Trimethylammoniobutanal <=> 4-Trimethylammoniobutanoate. 4-Trimethylammoniobutanal + NAD+ + H2O <=> 4-Trimethylammoniobutanoate + NADH + H+ (R03283, EC 1.2.1.3, 1.2.1.47). Catalysed by aldehyde dehydrogenase (NAD+): ALDH2, ALDH3A2, ALDH16A1; aldehyde dehydrogenase family 9 member A1: ALDH9A1; aldehyde dehydrogenase family 7 member A1: ALDH7A1.
  4-Trimethylammoniobutanoate <=> Carnitine. 4-Trimethylammoniobutanoate + 2-Oxoglutarate + Oxygen <=> Carnitine + Succinate + CO2 (R02397, EC 1.14.11.1). Catalysed by gamma-butyrobetaine dioxygenase: BBOX1 (119857742).
  Pseudouridine <=> Pseudouridine 5'-phosphate. ATP + Pseudouridine <=> ADP + Pseudouridine 5'-phosphate (R03315, EC 2.7.1.83). Catalysed by pseudouridylate synthase / pseudouridine kinase: 119843500.
  D-myo-Inositol 1,3-bisphosphate <=> Inositol 1-phosphate. D-myo-Inositol 1,3-bisphosphate + H2O <=> Inositol 1-phosphate + Orthophosphate (R03330, EC 3.1.3.64). Catalysed by myotubularin: MTM1.
  Protein lysine <=> Procollagen 5-hydroxy-L-lysine. Protein lysine + 2-Oxoglutarate + Oxygen <=> Procollagen 5-hydroxy-L-lysine + Succinate + CO2 (R03376, EC 1.14.11.4). Catalysed by procollagen-lysine,2-oxoglutarate 5-dioxygenase 1: PLOD1 (119845170); procollagen-lysine,2-oxoglutarate 5-dioxygenase 2: PLOD2 (119861567); lysyl hydroxylase/galactosyltransferase/glucosyltransferase: PLOD3 (119849255).
  Procollagen 5-hydroxy-L-lysine <=> 5-(D-Galactosyloxy)-L-lysine-procollagen. UDP-alpha-D-galactose + Procollagen 5-hydroxy-L-lysine <=> UDP + 5-(D-Galactosyloxy)-L-lysine-procollagen (R03380, EC 2.4.1.50). Catalysed by collagen beta-1,O-galactosyltransferase: COLGALT1 (119846014), COLGALT2 (119860762); lysyl hydroxylase/galactosyltransferase/glucosyltransferase: PLOD3.
  L-Hydroxylysine <=> 5-Phosphooxy-L-lysine. GTP + L-Hydroxylysine <=> GDP + 5-Phosphooxy-L-lysine (R03378, EC 2.7.1.81). Catalysed by hydroxylysine kinase: HYKK (119862625).
  5-Phosphooxy-L-lysine <=> L-2-Aminoadipate 6-semialdehyde. 5-Phosphooxy-L-lysine + H2O <=> L-2-Aminoadipate 6-semialdehyde + Ammonia + Orthophosphate (R10270, EC 4.2.3.134). Catalysed by 5-phosphonooxy-L-lysine phospho-lyase: PHYKPL (119859757).
  1-(1-Alkenyl)-sn-glycero-3-phosphoethanolamine <=> sn-Glycero-3-phosphoethanolamine. 1-(1-Alkenyl)-sn-glycero-3-phosphoethanolamine + H2O <=> Aldehyde + sn-Glycero-3-phosphoethanolamine (R03415, EC 3.3.2.2). Catalysed by alkenylglycerophosphocholine hydrolase: TMEM86B (119847305), TMEM86A (119857780).
  N6,N6,N6-Trimethyl-L-lysine <=> (3S)-3-Hydroxy-N6,N6,N6-trimethyl-L-lysine. N6,N6,N6-Trimethyl-L-lysine + 2-Oxoglutarate + Oxygen <=> (3S)-3-Hydroxy-N6,N6,N6-trimethyl-L-lysine + Succinate + CO2 (R03451, EC 1.14.11.8). Catalysed by trimethyllysine dioxygenase: TMLHE (119861742).
  1D-myo-Inositol 3,4,5,6-tetrakisphosphate <=> 1D-myo-Inositol 1,3,4,5,6-pentakisphosphate. ATP + 1D-myo-Inositol 3,4,5,6-tetrakisphosphate <=> ADP + 1D-myo-Inositol 1,3,4,5,6-pentakisphosphate (R03479, EC 2.7.1.134). Catalysed by inositol-1,3,4-trisphosphate 5/6-kinase / inositol-tetrakisphosphate 1-kinase: 119847095, ITPK1.
  Phylloquinone <=> Vitamin K1 epoxide. Phylloquinone + Oxidized dithiothreitol + H2O <=> Vitamin K1 epoxide + Dithiothreitol (R03511, EC 1.17.4.4). Catalysed by vitamin-K-epoxide reductase (warfarin-sensitive): VKORC1L1 (119844451), 119857009.
  Vitamin K1 epoxide <=> Phylloquinol. Gla protein + Vitamin K1 epoxide + H2O <=> Gla protein precursor + Phylloquinol + CO2 + Oxygen (R05144, EC 4.1.1.90). Catalysed by vitamin K-dependent gamma-carboxylase: GGCX (119848794).
  2-Hydroxyglutarate <=> 2-Oxoglutarate. 2-Hydroxyglutarate + FAD <=> 2-Oxoglutarate + FADH2 (R03534, EC 1.1.99.2). Catalysed by 2-hydroxyglutarate dehydrogenase: L2HGDH (119857346).
  L-Selenocysteine <=> L-Alanine + Hydrogen selenide. L-Selenocysteine + Reduced acceptor <=> Hydrogen selenide + L-Alanine + Acceptor (R03599, EC 4.4.1.16). Catalysed by selenocysteine lyase: SCLY (119861540).
  Hydrogen selenide <=> Selenophosphoric acid. ATP + Hydrogen selenide + H2O <=> AMP + Selenophosphoric acid + Orthophosphate (R03595, EC 2.7.9.3). Catalysed by selenide, water dikinase: 119847278, SEPHS1 (119862206).
  Selenophosphoric acid <=> L-Selenocysteinyl-tRNA(Sec). O-Phosphoseryl-tRNA(Sec) + Selenophosphoric acid + H2O <=> L-Selenocysteinyl-tRNA(Sec) + 2 Orthophosphate (R08224, EC 2.9.1.2). Catalysed by O-phospho-L-seryl-tRNASec:L-selenocysteinyl-tRNA synthase: SEPSECS (119854428).
  Linoleate <=> Phosphatidylcholine. Phosphatidylcholine + H2O <=> 1-Acyl-sn-glycero-3-phosphocholine + Linoleate (R07064, EC 3.1.1.4). Catalysed by secretory phospholipase A2: PLA2G1B, PLA2G3, 119845018, 119845224, PLA2G12A, 119857606, PLA2G12B, 119861142, PLA2G10; phospholipase B1, membrane-associated: PLB1; cytosolic phospholipase A2: 119841585, 119842223, 119857233, 119857318, 119857319, 119857320, PLA2G4B, 119857376, 119857450, 119858047, PLA2G4A; calcium-independent phospholipase A2: PLA2G6; HRAS-like suppressor 3: 119846628, 119858447, 119858741, 119859480.
  Glutaminyl-tRNA <=> L-Glutamine. ATP + L-Glutamine + tRNA(Gln) <=> AMP + Diphosphate + Glutaminyl-tRNA (R03652, EC 6.1.1.18). Catalysed by glutaminyl-tRNA synthetase: QARS1 (119859410).
  L-Dopachrome <=> 5,6-Dihydroxyindole-2-carboxylate (R03673, EC 5.3.3.12). Catalysed by dopachrome tautomerase: DCT (119861046).
  5,6-Dihydroxyindole-2-carboxylate <=> 5,6-Indolequinone-2-carboxylic acid. 2 5,6-Dihydroxyindole-2-carboxylate + Oxygen <=> 2 5,6-Indolequinone-2-carboxylic acid + 2 H2O (R08965, EC 1.14.18.-). Catalysed by tyrosinase-related protein 1: TYRP1 (119856367).
  5,6-Dihydroxyindole <=> Indole-5,6-quinone. 2 5,6-Dihydroxyindole + Oxygen <=> 2 Indole-5,6-quinone + 2 H2O (R04884, EC 1.14.18.1). Catalysed by tyrosinase: TYR.
  2-Dehydro-3-deoxy-L-fuconate <=> L-Fuconate. L-Fuconate <=> 2-Dehydro-3-deoxy-L-fuconate + H2O (R03688, EC 4.2.1.68). Catalysed by L-fuconate dehydratase: ENOSF1 (119851041).
  Aminoacetone <=> Methylglyoxal. Aminoacetone + H2O + Oxygen <=> Methylglyoxal + Ammonia + Hydrogen peroxide (R02529, EC 1.4.3.21, 1.4.3.4). Catalysed by monoamine oxidase: 119843511, 119844627; primary-amine oxidase: AOC3, 119848914.
  Linoleoyl-CoA <=> gamma-Linolenoyl-CoA. Linoleoyl-CoA + 2 Ferrocytochrome b5 + Oxygen + 2 H+ <=> gamma-Linolenoyl-CoA + 2 Ferricytochrome b5 + 2 H2O (R03814, EC 1.14.19.3). Catalysed by acyl-CoA 6-desaturase (Delta-6 desaturase): 119857372.
  Tryparedoxin <=> Tryparedoxin disulfide. 2'-Deoxyribonucleoside diphosphate + Tryparedoxin disulfide + H2O <=> Ribonucleoside diphosphate + Tryparedoxin (R08363, EC 1.17.4.1). Catalysed by ribonucleoside-diphosphate reductase subunit M1: RRM1; ribonucleoside-diphosphate reductase subunit M2: RRM2B, RRM2.
  Protein lysine <=> Protein N6-methyl-L-lysine. Protein lysine + S-Adenosyl-L-methionine <=> Protein N6-methyl-L-lysine + S-Adenosyl-L-homocysteine (R03875, EC 2.1.1.354, 2.1.1.355, 2.1.1.356, 2.1.1.357, 2.1.1.359, 2.1.1.360, 2.1.1.361, 2.1.1.364, 2.1.1.367, 2.1.1.370, 2.1.1.371, 2.1.1.60). Catalysed by [histone H3]-lysine9 N-methyltransferase (ecotropic virus integration site 1 protein): MECOM (119861367); [histone H3]-lysine4 N-trimethyltransferase ASH1L: ASH1L (119848004); [histone H3]-lysine4 N-trimethyltransferase MLL1: KMT2A (119846728); [histone H3]-lysine4 N-trimethyltransferase MLL2: KMT2D (119845758); [histone H3]-lysine4 N-trimethyltransferase MLL3: KMT2C (119850915); [histone H3]-lysine4 N-trimethyltransferase MLL5: KMT2E (119855274); [histone H3]-lysine9 N-trimethyltransferase SUV39H: SUV39H1 (119846993), SUV39H2 (119850738); [histone H3]-lysine9 N-trimethyltransferase EHMT: EHMT1 (119844083); [histone H3]-lysine4 N-trimethyltransferase SETD1: SETD1B (119843486), SETD1A (119856799); [histone H3]-lysine36 N-trimethyltransferase: SETD2 (119851175); [histone H3]-lysine36 N-dimethyltransferase NSD2: NSD2 (119855040); [histone H3]-lysine4 N-dimethyltransferase / [histone H3]-lysine27 N-dimethyltransferase: NSD3 (119848710); [histone H3]-lysine4/36 N-trimethyltransferase SMYD: SMYD3 (119852593), SMYD2 (119852921), SMYD1 (119854772); [histone H3]-lysine79 N-trimethyltransferase: DOT1L (119848446); [histone H4]-lysine20 N-methyltransferase SETD8: KMT5A (119843904); [histone H3]-lysine27 N-trimethyltransferase EZH2: EZH2 (119851691); [histone H3]-lysine4 N-methyltransferase: SETD7 (119854462); [histone H3]-lysine9 N-trimethyltransferase PRDM2: PRDM2 (119845021); [histone H3]-lysine36 N-dimethyltransferase SETMAR: 119858427; [histone H3]-lysine4 N-trimethyltransferase MLL4: KMT2B (119847681); [histone H3]-lysine36 N-dimethyltransferase NSD1: NSD1 (119859667); [histone H3]-lysine27 N-trimethyltransferase EZH1: EZH1 (119848921); [histone H3]-lysine9 N-trimethyltransferase SETDB2: 119850890; calmodulin-lysine N-methyltransferase: CAMKMT (119852938); [histone H4]-lysine20 N-methyltransferase PRDM6: PRDM6 (119856237); [histone H3]-lysine4 N-trimethyltransferase PRDM7/9: 119847738; [histone H3]-lysine9 N-methyltransferase: PRDM16 (119845096).
  Protein N6-methyl-L-lysine <=> Protein N6,N6-dimethyl-L-lysine. S-Adenosyl-L-methionine + Protein N6-methyl-L-lysine <=> S-Adenosyl-L-homocysteine + Protein N6,N6-dimethyl-L-lysine (R04866, EC 2.1.1.354, 2.1.1.355, 2.1.1.356, 2.1.1.357, 2.1.1.359, 2.1.1.360, 2.1.1.362, 2.1.1.370, 2.1.1.371, 2.1.1.60). Catalysed by [histone H3]-lysine4 N-trimethyltransferase ASH1L: ASH1L; [histone H3]-lysine4 N-trimethyltransferase MLL1: KMT2A; [histone H3]-lysine4 N-trimethyltransferase MLL2: KMT2D; [histone H3]-lysine4 N-trimethyltransferase MLL3: KMT2C; [histone H3]-lysine4 N-trimethyltransferase MLL5: KMT2E; [histone H3]-lysine9 N-trimethyltransferase SUV39H: SUV39H1, SUV39H2; [histone H3]-lysine9 N-trimethyltransferase EHMT: EHMT1; [histone H3]-lysine4 N-trimethyltransferase SETD1: SETD1B, SETD1A; [histone H3]-lysine36 N-trimethyltransferase: SETD2; [histone H3]-lysine36 N-dimethyltransferase NSD2: NSD2; [histone H3]-lysine4 N-dimethyltransferase / [histone H3]-lysine27 N-dimethyltransferase: NSD3; [histone H3]-lysine4/36 N-trimethyltransferase SMYD: SMYD3, SMYD2, SMYD1; [histone H3]-lysine79 N-trimethyltransferase: DOT1L; [histone H4]-N-methyl-L-lysine20 N-methyltransferase: KMT5C (119847136), KMT5B (119857546); [histone H3]-lysine27 N-trimethyltransferase EZH2: EZH2; [histone H3]-lysine9 N-trimethyltransferase PRDM2: PRDM2; [histone H3]-lysine36 N-dimethyltransferase SETMAR: 119858427; [histone H3]-lysine4 N-trimethyltransferase MLL4: KMT2B; [histone H3]-lysine36 N-dimethyltransferase NSD1: NSD1; [histone H3]-lysine27 N-trimethyltransferase EZH1: EZH1; [histone H3]-lysine9 N-trimethyltransferase SETDB2: 119850890; calmodulin-lysine N-methyltransferase: CAMKMT; [histone H3]-lysine4 N-trimethyltransferase PRDM7/9: 119847738.
  Protein N6,N6-dimethyl-L-lysine <=> Protein N6,N6,N6-trimethyl-L-lysine. S-Adenosyl-L-methionine + Protein N6,N6-dimethyl-L-lysine <=> S-Adenosyl-L-homocysteine + Protein N6,N6,N6-trimethyl-L-lysine (R04867, EC 2.1.1.354, 2.1.1.355, 2.1.1.356, 2.1.1.359, 2.1.1.360, 2.1.1.366, 2.1.1.60). Catalysed by [histone H3]-lysine4 N-trimethyltransferase ASH1L: ASH1L; [histone H3]-lysine4 N-trimethyltransferase MLL1: KMT2A; [histone H3]-lysine4 N-trimethyltransferase MLL2: KMT2D; [histone H3]-lysine4 N-trimethyltransferase MLL3: KMT2C; [histone H3]-lysine4 N-trimethyltransferase MLL5: KMT2E; [histone H3]-lysine9 N-trimethyltransferase SUV39H: SUV39H1, SUV39H2; [histone H3]-lysine9 N-trimethyltransferase EHMT: EHMT1; [histone H3]-N6,N6-dimethyl-lysine9 N-methyltransferase: SETDB1 (119848135); [histone H3]-lysine4 N-trimethyltransferase SETD1: SETD1B, SETD1A; [histone H3]-lysine36 N-trimethyltransferase: SETD2; [histone H3]-lysine36 N-dimethyltransferase NSD2: NSD2; [histone H3]-lysine4 N-dimethyltransferase / [histone H3]-lysine27 N-dimethyltransferase: NSD3; [histone H3]-lysine4/36 N-trimethyltransferase SMYD: SMYD3, SMYD2, SMYD1; [histone H3]-lysine79 N-trimethyltransferase: DOT1L; [histone H3]-lysine27 N-trimethyltransferase EZH2: EZH2; [histone H3]-lysine9 N-trimethyltransferase PRDM2: PRDM2; [histone H3]-lysine4 N-trimethyltransferase MLL4: KMT2B; [histone H3]-lysine36 N-dimethyltransferase NSD1: NSD1; [histone H3]-lysine27 N-trimethyltransferase EZH1: EZH1; [histone H3]-lysine9 N-trimethyltransferase SETDB2: 119850890; calmodulin-lysine N-methyltransferase: CAMKMT; [histone H3]-lysine4 N-trimethyltransferase PRDM7/9: 119847738.
  Glutaminyl-tRNA <=> L-Glutamyl-tRNA(Gln). Glutaminyl-tRNA + L-Glutamate + Orthophosphate + ADP <=> L-Glutamyl-tRNA(Gln) + L-Glutamine + ATP + H2O (R03905, EC 6.3.5.7). Catalysed by aspartyl-tRNA(Asn)/glutamyl-tRNA(Gln) amidotransferase subunit A: QRSL1 (119852640); aspartyl-tRNA(Asn)/glutamyl-tRNA(Gln) amidotransferase subunit B: GATB (119854432); aspartyl-tRNA(Asn)/glutamyl-tRNA(Gln) amidotransferase subunit C: GATC (119843918).
  Chondroitin <=> Dermatan (R04104, EC 5.1.3.19). Catalysed by chondroitin-glucuronate 5-epimerase: DSEL (119852054), DSE (119853504).
  3-Hydroxyisovaleryl-CoA <=> 3-Methylcrotonyl-CoA. 3-Hydroxyisovaleryl-CoA <=> 3-Methylcrotonyl-CoA + H2O (R04137, EC 4.2.1.17). Catalysed by enoyl-CoA hydratase: ECHS1; enoyl-CoA hydratase / 3-hydroxyacyl-CoA dehydrogenase / 3,2-trans-enoyl-CoA isomerase: EHHADH; enoyl-CoA hydratase / long-chain 3-hydroxyacyl-CoA dehydrogenase: HADHA.
  2-Acyl-1-alkyl-sn-glycero-3-phosphate <=> 1-Alkyl-2-acylglycerol. 2-Acyl-1-alkyl-sn-glycero-3-phosphate + H2O <=> 1-Alkyl-2-acylglycerol + Orthophosphate (R04162, EC 3.1.3.4). Catalysed by phospholipid phosphatase: 119845865, PLPP2, PLPP1, PLPP3.
  Globoside <=> alpha-D-Galactosyl-(1->4)-beta-D-galactosyl-(1->4)-beta-D-glucosyl-(1<->1)-ceramide. alpha-D-Galactosyl-(1->4)-beta-D-galactosyl-(1->4)-beta-D-glucosyl-(1<->1)-ceramide + N-Acetyl-D-galactosamine <=> Globoside + H2O (R04184, EC 3.2.1.52). Catalysed by hexosaminidase: HEXB, HEXA.
  alpha-D-Galactosyl-(1->4)-beta-D-galactosyl-(1->4)-beta-D-glucosyl-(1<->1)-ceramide <=> Lactosylceramide. alpha-D-Galactosyl-(1->4)-beta-D-galactosyl-(1->4)-beta-D-glucosyl-(1<->1)-ceramide + H2O <=> D-Galactose + Lactosylceramide (R03618, EC 3.2.1.22). Catalysed by alpha-galactosidase: GLA.
  (2S,3S)-3-Hydroxy-2-methylbutanoyl-CoA <=> 2-Methylacetoacetyl-CoA. (2S,3S)-3-Hydroxy-2-methylbutanoyl-CoA + NAD+ <=> 2-Methylacetoacetyl-CoA + NADH + H+ (R04203, EC 1.1.1.178, 1.1.1.35). Catalysed by 3-hydroxyacyl-CoA dehydrogenase: HADH; enoyl-CoA hydratase / 3-hydroxyacyl-CoA dehydrogenase / 3,2-trans-enoyl-CoA isomerase: EHHADH; 3-hydroxyacyl-CoA dehydrogenase / 3-hydroxy-2-methylbutyryl-CoA dehydrogenase: HSD17B10 (119847007).
  (2S,3S)-3-Hydroxy-2-methylbutanoyl-CoA <=> 2-Methylbut-2-enoyl-CoA. (2S,3S)-3-Hydroxy-2-methylbutanoyl-CoA <=> 2-Methylbut-2-enoyl-CoA + H2O (R04204, EC 4.2.1.17). Catalysed by enoyl-CoA hydratase: ECHS1; enoyl-CoA hydratase / 3-hydroxyacyl-CoA dehydrogenase / 3,2-trans-enoyl-CoA isomerase: EHHADH; enoyl-CoA hydratase / long-chain 3-hydroxyacyl-CoA dehydrogenase: HADHA.
  2-Methylbut-2-enoyl-CoA <=> (S)-2-Methylbutanoyl-CoA. (S)-2-Methylbutanoyl-CoA + Acceptor <=> 2-Methylbut-2-enoyl-CoA + Reduced acceptor (R03172, EC 1.3.8.1, 1.3.8.5, 1.3.8.7). Catalysed by butyryl-CoA dehydrogenase: ACADS; acyl-CoA dehydrogenase: ACADM; short-chain 2-methylacyl-CoA dehydrogenase: ACADSB.
  2-Aminoethylphosphonate <=> CMP-2-aminoethylphosphonate. CTP + 2-Aminoethylphosphonate <=> Diphosphate + CMP-2-aminoethylphosphonate (R04247, EC 2.7.7.14). Catalysed by ethanolamine-phosphate cytidylyltransferase: PCYT2.
  CMP-2-aminoethylphosphonate <=> Diacylglyceryl-2-aminoethylphosphonate. CMP-2-aminoethylphosphonate + 1,2-Diacyl-sn-glycerol <=> CMP + Diacylglyceryl-2-aminoethylphosphonate (R04920, EC 2.7.8.1). Catalysed by ethanolaminephosphotransferase: SELENOI; choline/ethanolamine phosphotransferase: CEPT1.
  trans-3-Hydroxy-L-proline <=> 1-Pyrroline-2-carboxylate. trans-3-Hydroxy-L-proline <=> 1-Pyrroline-2-carboxylate + H2O (R04374, EC 4.2.1.77). Catalysed by trans-L-3-hydroxyproline dehydratase: L3HYPDH (119857882).
  1-(1-Alkenyl)-sn-glycero-3-phosphoethanolamine <=> O-1-Alk-1-enyl-2-acyl-sn-glycero-3-phosphoethanolamine. Acyl-CoA + 1-(1-Alkenyl)-sn-glycero-3-phosphoethanolamine <=> CoA + O-1-Alk-1-enyl-2-acyl-sn-glycero-3-phosphoethanolamine (R04413, EC 2.3.1.121). Catalysed by lysophospholipid acyltransferase: LPCAT4.
  O-1-Alk-1-enyl-2-acyl-sn-glycero-3-phosphoethanolamine <=> 1-Alkyl-2-acylglycerophosphoethanolamine. 1-Alkyl-2-acylglycerophosphoethanolamine + 2 Ferrocytochrome b5 + Oxygen + 2 H+ <=> O-1-Alk-1-enyl-2-acyl-sn-glycero-3-phosphoethanolamine + 2 Ferricytochrome b5 + 2 H2O (R04571, EC 1.14.19.77). Catalysed by plasmanylethanolamine desaturase: 119841177.
  O-1-Alk-1-enyl-2-acyl-sn-glycero-3-phosphoethanolamine <=> 1-Alkenyl-2-acylglycerol. O-1-Alk-1-enyl-2-acyl-sn-glycero-3-phosphoethanolamine + CMP <=> 1-Alkenyl-2-acylglycerol + CDP-ethanolamine (R07384, EC 2.7.8.1). Catalysed by ethanolaminephosphotransferase: SELENOI; choline/ethanolamine phosphotransferase: CEPT1.
  O-1-Alk-1-enyl-2-acyl-sn-glycero-3-phosphoethanolamine <=> 2-Acyl-1-(1-alkenyl)-sn-glycero-3-phosphate. O-1-Alk-1-enyl-2-acyl-sn-glycero-3-phosphoethanolamine + H2O <=> 2-Acyl-1-(1-alkenyl)-sn-glycero-3-phosphate + Ethanolamine (R07385, EC 3.1.4.4). Catalysed by phospholipase D1/2: PLD1; phospholipase D3/4: PLD3, PLD4, 119859357.
  Phosphatidylinositol-3,4,5-trisphosphate <=> 1-Phosphatidyl-D-myo-inositol 4,5-bisphosphate. Phosphatidylinositol-3,4,5-trisphosphate + H2O <=> 1-Phosphatidyl-D-myo-inositol 4,5-bisphosphate + Orthophosphate (R04513, EC 3.1.3.67). Catalysed by phosphatidylinositol-3,4,5-trisphosphate 3-phosphatase and dual-specificity protein phosphatase PTEN: PTEN.
  Phosphatidylinositol-3,4,5-trisphosphate <=> 1-Phosphatidyl-D-myo-inositol 4,5-bisphosphate. ATP + 1-Phosphatidyl-D-myo-inositol 4,5-bisphosphate <=> ADP + Phosphatidylinositol-3,4,5-trisphosphate (R04545, EC 2.7.1.153). Catalysed by phosphatidylinositol-4,5-bisphosphate 3-kinase catalytic subunit alpha/beta/delta: PIK3CD (119845209), PIK3CA (119861084), PIK3CB (119861295); phosphatidylinositol-4,5-bisphosphate 3-kinase catalytic subunit gamma: PIK3CG (119854385).
  D-Galactosyl-N-acetyl-D-galactosaminyl-(N-acetylneuraminyl)-D-galactosyl-D-glucosylceramide <=> N-Acetyl-D-galactosaminyl-(N-acetylneuraminyl)-D-galactosyl-D-glucosylceramide. D-Galactosyl-N-acetyl-D-galactosaminyl-(N-acetylneuraminyl)-D-galactosyl-D-glucosylceramide + H2O <=> N-Acetyl-D-galactosaminyl-(N-acetylneuraminyl)-D-galactosyl-D-glucosylceramide + D-Galactose (R04633, EC 3.2.1.23). Catalysed by beta-galactosidase: GLB1.
  N-Acetyl-D-galactosaminyl-(N-acetylneuraminyl)-D-galactosyl-D-glucosylceramide <=> GM3. N-Acetyl-D-galactosaminyl-(N-acetylneuraminyl)-D-galactosyl-D-glucosylceramide + H2O <=> GM3 + N-Acetyl-D-galactosamine (R04586, EC 3.2.1.52). Catalysed by hexosaminidase: HEXB, HEXA.
  GM3 <=> Lactosylceramide. Lactosylceramide + N-Acetylneuraminate <=> GM3 + H2O (R03491, EC 3.2.1.18). Catalysed by sialidase-1: NEU1; sialidase-2/3/4: NEU3, 119857735, NEU4, NEU2.
  17alpha,21-Dihydroxy-5beta-pregnane-3,11,20-trione <=> Cortisone. 17alpha,21-Dihydroxy-5beta-pregnane-3,11,20-trione + NADP+ <=> Cortisone + NADPH + H+ (R02893, EC 1.3.1.3). Catalysed by 3-oxo-5-beta-steroid 4-dehydrogenase: AKR1D1.
  Dihydrocortisol <=> Cortisol. Dihydrocortisol + NADP+ <=> Cortisol + NADPH + H+ (R02841, EC 1.3.1.3). Catalysed by 3-oxo-5-beta-steroid 4-dehydrogenase: AKR1D1.
  21-Deoxycortisol <=> 11beta-Hydroxyprogesterone. 21-Deoxycortisol + [Oxidized NADPH---hemoprotein reductase] + H2O <=> 11beta-Hydroxyprogesterone + [Reduced NADPH---hemoprotein reductase] + Oxygen (R04852, EC 1.14.14.19). Catalysed by steroid 17alpha-monooxygenase / 17alpha-hydroxyprogesterone deacetylase: 119858827.
  5-Hydroxyindoleacetaldehyde <=> 5-Hydroxyindoleacetate. 5-Hydroxyindoleacetaldehyde + NAD+ + H2O <=> 5-Hydroxyindoleacetate + H+ + NADH (R04903, EC 1.2.1.3). Catalysed by aldehyde dehydrogenase (NAD+): ALDH2, ALDH3A2, ALDH16A1; aldehyde dehydrogenase family 9 member A1: ALDH9A1; aldehyde dehydrogenase family 7 member A1: ALDH7A1.
  5-Hydroxyindoleacetaldehyde <=> 5-Hydroxyindoleacetate. 5-Hydroxyindoleacetaldehyde + Oxygen + H2O <=> 5-Hydroxyindoleacetate + Hydrogen peroxide (R04904, EC 1.2.3.1). Catalysed by aldehyde oxidase: 119863686.
  5-Hydroxykynurenamine <=> 4,6-Dihydroxyquinoline. 5-Hydroxykynurenamine + H2O + Oxygen <=> 4,6-Dihydroxyquinoline + Ammonia + Hydrogen peroxide + H2O (R04908, EC 1.4.3.4). Catalysed by monoamine oxidase: 119843511, 119844627.
  5-Hydroxykynurenamine <=> 5-Hydroxykynurenine. 5-Hydroxykynurenamine + CO2 <=> 5-Hydroxykynurenine (R04909, EC 4.1.1.28). Catalysed by aromatic-L-amino-acid/L-tryptophan decarboxylase: DDC.
  Se-Methyl-L-selenocysteine <=> Methaneselenol. Se-Methyl-L-selenocysteine + H2O <=> Pyruvate + Ammonia + Methaneselenol (R09366, EC 4.4.1.1, 4.4.1.13). Catalysed by kynurenine---oxoglutarate transaminase / cysteine-S-conjugate beta-lyase / glutamine---phenylpyruvate transaminase: KYAT1, KYAT3; cystathionine gamma-lyase: CTH.
  L-Selenocystathionine <=> Selenohomocysteine. L-Selenocystathionine + H2O <=> Selenohomocysteine + Ammonia + Pyruvate (R04941, EC 4.4.1.13). Catalysed by kynurenine---oxoglutarate transaminase / cysteine-S-conjugate beta-lyase / glutamine---phenylpyruvate transaminase: KYAT1, KYAT3.
  Selenohomocysteine <=> L-Selenomethionine. Selenohomocysteine + 5-Methyltetrahydropteroyltri-L-glutamate <=> L-Selenomethionine + Tetrahydropteroyltri-L-glutamate (R09365, EC 2.1.1.13). Catalysed by 5-methyltetrahydrofolate--homocysteine methyltransferase: MTR.
  L-Selenomethionine <=> Methaneselenol. L-Selenomethionine + H2O <=> Methaneselenol + Ammonia + 2-Oxobutanoate (R04770, EC 4.4.1.1). Catalysed by cystathionine gamma-lyase: CTH.
  L-Selenomethionine <=> Selenomethionyl-tRNA(Met). ATP + L-Selenomethionine + tRNA(Met) <=> AMP + Diphosphate + Selenomethionyl-tRNA(Met) (R04773, EC 6.1.1.10). Catalysed by methionyl-tRNA synthetase: MARS2 (119861207).
  D-Urobilinogen <=> Bilirubin beta-diglucuronide. Bilirubin beta-diglucuronide + 2 H2O + 3 Reduced acceptor <=> D-Urobilinogen + 2 D-Glucuronate + 3 Acceptor (R04979, EC 3.2.1.31). Catalysed by beta-glucuronidase: GUSB.
  GA1 <=> GA2. GA1 + H2O <=> GA2 + D-Galactose (R05112, EC 3.2.1.23). Catalysed by beta-galactosidase: GLB1.
  GA2 <=> Lactosylceramide. GA2 + H2O <=> Lactosylceramide + N-Acetyl-D-galactosamine (R03492, EC 3.2.1.52). Catalysed by hexosaminidase: HEXB, HEXA.
  trans-3-Chloroacrylic acid <=> trans-3-Chloroallyl aldehyde. trans-3-Chloroallyl aldehyde + H2O <=> trans-3-Chloroacrylic acid + 2 H+ (R05237, EC 1.2.1.3). Catalysed by aldehyde dehydrogenase (NAD+): ALDH2, ALDH3A2, ALDH16A1.
  trans-3-Chloroallyl aldehyde <=> trans-3-Chloro-2-propene-1-ol. trans-3-Chloro-2-propene-1-ol + NAD+ <=> trans-3-Chloroallyl aldehyde + NADH + H+ (R05233, EC 1.1.1.1). Catalysed by S-(hydroxymethyl)glutathione dehydrogenase / alcohol dehydrogenase: 119854241.
  cis-3-Chloroacrylic acid <=> cis-3-Chloroallyl aldehyde. cis-3-Chloroallyl aldehyde + H2O <=> cis-3-Chloroacrylic acid + 2 H+ (R05238, EC 1.2.1.3). Catalysed by aldehyde dehydrogenase (NAD+): ALDH2, ALDH3A2, ALDH16A1.
  cis-3-Chloroallyl aldehyde <=> cis-3-Chloro-2-propene-1-ol. cis-3-Chloro-2-propene-1-ol + NAD+ <=> cis-3-Chloroallyl aldehyde + NADH + H+ (R05234, EC 1.1.1.1). Catalysed by S-(hydroxymethyl)glutathione dehydrogenase / alcohol dehydrogenase: 119854241.
  Chloroacetic acid <=> Chloroacetaldehyde. Chloroacetaldehyde + NAD+ + H2O <=> Chloroacetic acid + NADH + H+ (R05286, EC 1.2.1.3). Catalysed by aldehyde dehydrogenase (NAD+): ALDH2, ALDH3A2, ALDH16A1.
  cis-2-Chloro-4-carboxymethylenebut-2-en-1,4-olide <=> 2-Chloromaleylacetate. cis-2-Chloro-4-carboxymethylenebut-2-en-1,4-olide + H2O <=> 2-Chloromaleylacetate (R05511, EC 3.1.1.45). Catalysed by carboxymethylenebutenolidase: 119851187, 119851188.
  Reduced riboflavin <=> Riboflavin. Reduced riboflavin + NADP+ <=> Riboflavin + NADPH + H+ (R05707, EC 1.5.1.30). Catalysed by biliverdin reductase / flavin reductase: BLVRB.
  1-Phosphatidyl-1D-myo-inositol 3,5-bisphosphate <=> 1-Phosphatidyl-1D-myo-inositol 3-phosphate. ATP + 1-Phosphatidyl-1D-myo-inositol 3-phosphate <=> ADP + 1-Phosphatidyl-1D-myo-inositol 3,5-bisphosphate (R05802, EC 2.7.1.150). Catalysed by 1-phosphatidylinositol-3-phosphate 5-kinase: PIKFYVE (119863382).
  Sialyl-Tn antigen <=> Tn antigen. CMP-N-acetylneuraminate + Tn antigen <=> CMP + Sialyl-Tn antigen (R05911, EC 2.4.3.3). Catalysed by alpha-N-acetylgalactosaminide alpha-2,6-sialyltransferase (sialyltransferase 7A): ST6GALNAC1.
  GD1a <=> GM1b. CMP-N-acetylneuraminate + GM1b <=> CMP + GD1a (R05959, EC 2.4.3.7). Catalysed by N-acetylgalactosaminide alpha-2,6-sialyltransferase (sialyltransferase 7C): ST6GALNAC3; N-acetylgalactosaminide alpha-2,6-sialyltransferase (sialyltransferase 7D): 119844351; N-acetylgalactosaminide alpha-2,6-sialyltransferase (sialyltransferase 7E): ST6GALNAC5 (119860707).
  Forssman antigen <=> Globoside. UDP-N-acetyl-D-galactosamine + Globoside <=> UDP + Forssman antigen (R05965, EC 2.4.1.88). Catalysed by globoside alpha-N-acetylgalactosaminyltransferase: GBGT1.
  Forssman antigen <=> Globoside. H2O + Forssman antigen <=> N-Acetyl-D-galactosamine + Globoside (R05966, EC 3.2.1.49). Catalysed by alpha-N-acetylgalactosaminidase: NAGA (119843756), 119862015.
  Globo-H <=> Galactosylgloboside. GDP-L-fucose + Galactosylgloboside <=> GDP + Globo-H (R05968, EC 2.4.1.69). Catalysed by galactoside 2-L-fucosyltransferase 1/2: 119847267, 119847277, 119847460, 119847462.
  Sialyl-3-paragloboside <=> IV3NeuAc,III3Fuc-nLc4Cer. GDP-L-fucose + Sialyl-3-paragloboside <=> GDP + IV3NeuAc,III3Fuc-nLc4Cer (R06075, EC 2.4.1.65, 2.4.1.-). Catalysed by galactoside 3(4)-fucosyltransferase 3: 119848411; galactoside alpha-1,3-fucosyltransferase 4: FUT4; galactoside alpha-1,3-fucosyltransferase 7: FUT7 (119844016).
  Fuc-Lc4Cer <=> Lc4Cer. GDP-L-fucose + Lc4Cer <=> GDP + Fuc-Lc4Cer (R06155, EC 2.4.1.65). Catalysed by galactoside 3(4)-fucosyltransferase 3: 119848411.
  Type IA glycolipid <=> ALeb glycolipid. GDP-L-fucose + Type IA glycolipid <=> GDP + ALeb glycolipid (R06162, EC 2.4.1.65). Catalysed by galactoside 3(4)-fucosyltransferase 3: 119848411.
  Type IA glycolipid <=> IV2Fuc-Lc4Cer. UDP-N-acetyl-D-galactosamine + IV2Fuc-Lc4Cer <=> UDP + Type IA glycolipid (R06167, EC 2.4.1.40). Catalysed by histo-blood group ABO system transferase: 119841969, ABO.
  L-Allothreonine <=> Glycine. L-Allothreonine <=> Glycine + Acetaldehyde (R06171, EC 4.1.2.48). Catalysed by threonine aldolase: 119843245.
  Type II A antigen <=> IV2Fuc-nLc4Cer. UDP-N-acetyl-D-galactosamine + IV2Fuc-nLc4Cer <=> UDP + Type II A antigen (R06187, EC 2.4.1.40). Catalysed by histo-blood group ABO system transferase: 119841969, ABO.
  Gal-TypeIIA glycolipid <=> Type IIIH glycolipid. GDP-L-fucose + Gal-TypeIIA glycolipid <=> GDP + Type IIIH glycolipid (R06031, EC 2.4.1.69). Catalysed by galactoside 2-L-fucosyltransferase 1/2: 119847267, 119847277, 119847460, 119847462.
